Transport, ABC system in an organism or community that the file does not name
Subsystem of SRR9222046.asm1 (Gibbons-Lab/2021_microbiome_course_data), a genome-scale metabolic model of an organism or community that the file does not name. It holds 3 reactions and 6 genes.
The model file names no subsystems; reactions are grouped by the subsystem or pathway that their identifiers have in BiGG, VMH, KEGG or MetaCyc, so a group may be only a fragment of its pathway.

- 4-Aminobutanoate [periplasm] + ATP [cytosol] + H2O [cytosol] => 4-Aminobutanoate [cytosol] + ADP [cytosol] + H+ [cytosol] + Phosphate [cytosol]. GABA transport via ABC system  periplasm, encoded by k141_18_159 and k141_2_5.
- ATP [cytosol] + H2O [cytosol] + Phenylacetaldehyde [periplasm] => ADP [cytosol] + H+ [cytosol] + Phenylacetaldehyde [cytosol] + Phosphate [cytosol]. Phenylacetaldehyde transport via ABC system  periplasm, encoded by k141_49_168.
- ATP [cytosol] + H2O [cytosol] + Urea [periplasm] => ADP [cytosol] + H+ [cytosol] + Phosphate [cytosol] + Urea [cytosol]. Urea transport via ABC system (periplasm), encoded by k141_54_10 and k141_54_7 and k141_54_8. Rhea 32803, 32804; MetaNetX MNXR105155.